Riboflavin metabolism in Streptococcus pneumoniae serotype 14 (strain INV200)
Subsystem of Path2Models BMID000000142308, a genome-scale metabolic model of Streptococcus pneumoniae serotype 14 (strain INV200). It holds 9 reactions and 5 genes.
The model assigns no subsystems; reactions are grouped by the KEGG pathway of their KEGG reaction, so a group may be only a fragment of its pathway. Arrows are two-way because the pipeline did not curate directions.

reaction | equation | compartment | EC | gene rule | PMID
ATP:FMN adenylyltransferase | H(+) + ATP + flavin mononucleotide ⇌ diphosphate(3-) + FAD | intracellular | 2.7.7.2 | SPNINV200_10970 | -
GTP 7,8-8,9-dihydrolase (diphosphate-forming) | 3 H2O + GTP ⇌ 2 H(+) + diphosphate(3-) + formate + 2,5-diamino-4-hydroxy-6-(5-phosphonatoribosylamino)pyrimidine(3-) | intracellular | 3.5.4.25 | SPNINV200_01660 | -
2,5-Diamino-6-hydroxy-4-(5-phosphoribosylamino)-pyrimidine 2-aminohydrolase | H(+) + H2O + 2,5-diamino-4-hydroxy-6-(5-phosphonatoribosylamino)pyrimidine(3-) ⇌ NH4(+) + 5-amino-6-(5-phospho-D-ribosylamino)uracil | intracellular | 3.5.4.26 | SPNINV200_01680 | -
5-amino-6-(5-phosphoribitylamino)uracil:NADP+ 1'-oxidoreductase | H(+) + 5-amino-6-(5-phospho-D-ribosylamino)uracil + NADPH ⇌ 5-amino-6-(5-phospho-D-ribitylamino)uracil + NADP(+) | intracellular | 1.1.1.193 | SPNINV200_01680 | -
D-ribulose 5-phosphate formate-lyase (L-3,4-dihydroxybutan-2-one 4-phosphate-forming) | H(+) + 1-deoxy-L-glycero-tetrulose 4-phosphate + formate ⇌ D-ribulose 5-phosphate(2-) | intracellular | 4.1.99.12 | SPNINV200_01660 | -
ATP:riboflavin 5'-phosphotransferase | H(+) + flavin mononucleotide + ADP ⇌ riboflavin + ATP | intracellular | 2.7.1.26 | SPNINV200_10970 | -
6,7-Dimethyl-8-(1-D-ribityl)lumazine:6,7-dimethyl-8-(1-D-ribityl)lumazine 2,3-butanediyltransferase | H(+) + riboflavin + 5-amino-6-(D-ribitylamino)uracil ⇌ H(+) + 2 6,7-dimethyl-8-(1-D-ribityl)lumazine | intracellular | 2.5.1.9 | SPNINV200_01670 | -
5-amino-6-(D-ribitylamino)uracil butanedionetransferase | H(+) + 6,7-dimethyl-8-(1-D-ribityl)lumazine + 2 H2O + phosphate ⇌ H(+) + 1-deoxy-L-glycero-tetrulose 4-phosphate + 5-amino-6-(D-ribitylamino)uracil | intracellular | 2.5.1.78, 2.5.1.9 | SPNINV200_01650 | -
CTP:riboflavin 5'-phosphotransferase | H(+) + CDP + flavin mononucleotide ⇌ riboflavin + CTP(3-) | intracellular | 2.7.1.161 | SPNINV200_10970 | -